GCA_003697165.2 (dienerlab/2026_strain_course): L-isoleucine biosynthesis I (from threonine)
Organism: an organism or community that the file does not name
24 reactions and 16 genes.

1. L-serine ammonia-lyase (rxn00165_c0), EC 4.3.1.19
   L-Serine => Pyruvate + NH3  (cytosol)
   Genes: CP033092_2_4527 or CP033092_2_589
   KEGG R00220, R00223; MetaNetX MNXR104339

2. pyruvate:pyruvate acetaldehydetransferase (decarboxylating) (rxn00003_c0), EC 2.2.1.6
   H+ + 2 Pyruvate => CO2 + ALCTT  (cytosol)
   Genes: (CP033092_2_1422 or CP033092_2_27 or CP033092_2_2991 or CP033092_2_3293 or CP033092_2_3692 or CP033092_2_4531) and CP033092_2_3691
   KEGG R00006; MetaNetX MNXR106335

3. 2-Acetolactate pyruvate-lyase (carboxylating) (rxn02185_c0), EC 2.2.1.6
   ALCTT + TPP <=> Pyruvate + 2-Hydroxyethyl-ThPP  (cytosol)
   Genes: (CP033092_2_1422 or CP033092_2_27 or CP033092_2_2991 or CP033092_2_3293 or CP033092_2_3692 or CP033092_2_4531) and CP033092_2_3691
   KEGG R03050; MetaNetX MNXR107912

4. pyruvate:thiamin diphosphate acetaldehydetransferase (decarboxylating) (rxn00011_c0), EC 2.2.1.6
   H+ + Pyruvate + TPP => CO2 + 2-Hydroxyethyl-ThPP  (cytosol)
   Genes: (CP033092_2_1422 or CP033092_2_27 or CP033092_2_2991 or CP033092_2_3293 or CP033092_2_3692 or CP033092_2_4531) and CP033092_2_3691
   KEGG R00014; MetaNetX MNXR102428

5. (S)-2-Aceto-2-hydroxybutanoate pyruvate-lyase (carboxylating) (rxn03194_c0), EC 2.2.1.6
   2-Hydroxyethyl-ThPP + 2-Oxobutyrate <=> TPP + 2-Aceto-2-hydroxybutanoate  (cytosol)
   Genes: (CP033092_2_1422 or CP033092_2_27 or CP033092_2_2991 or CP033092_2_3293 or CP033092_2_3692 or CP033092_2_4531) and CP033092_2_3691

6. (S)-2-Acetolactate pyruvate-lyase (carboxylating) (rxn15491_c0), EC 2.2.1.6
   TPP + (2S)-2-hydroxy-2-methyl-3-oxobutanoate <=> Pyruvate + 2-Hydroxyethyl-ThPP  (cytosol)
   Genes: (CP033092_2_1422 or CP033092_2_27 or CP033092_2_2991 or CP033092_2_3293 or CP033092_2_3692 or CP033092_2_4531) and CP033092_2_3691

7. pyruvate:2-oxobutanoate acetaldehydetransferase (decarboxylating) (rxn08043_c0), EC 2.2.1.6
   H+ + Pyruvate + 2-Oxobutyrate => CO2 + 2-Aceto-2-hydroxybutanoate  (cytosol)
   Genes: (CP033092_2_1422 or CP033092_2_27 or CP033092_2_2991 or CP033092_2_3293 or CP033092_2_3692 or CP033092_2_4531) and CP033092_2_3691

8. (S)-2-Aceto-2-hydroxybutanoate:NADP+ oxidoreductase (isomerizing) (rxn03436_c0), EC 1.1.1.86
   2-Aceto-2-hydroxybutanoate <=> (R)-3-Hydroxy-3-methyl-2-oxopentanoate  (cytosol)
   Genes: CP033092_2_4525

9. (R)-2,3-Dihydroxy-3-methylpentanoate:NADP+ oxidoreductase (isomerizing) (rxn03435_c0), EC 1.1.1.86
   NADP + 2,3-Dihydroxy-3-methylvalerate <=> H+ + NADPH + (R)-3-Hydroxy-3-methyl-2-oxopentanoate  (cytosol)
   Genes: CP033092_2_4525

10. ketol-acid reductoisomerase (2-Acetolactate) (rxn08764_c0), EC 1.1.1.86
   H+ + NADPH + 2-Aceto-2-hydroxybutanoate <=> NADP + 2,3-Dihydroxy-3-methylvalerate  (cytosol)
   Genes: CP033092_2_4525

11. (R)-2,3-Dihydroxy-3-methylpentanoate hydro-lyase (rxn03437_c0), EC 4.2.1.9
   2,3-Dihydroxy-3-methylvalerate => H2O + 3MOP  (cytosol)
   Genes: CP033092_2_2043 or CP033092_2_3879 or CP033092_2_4528

12. L-Isoleucine:2-oxoglutarate aminotransferase (rxn01575_c0), EC 2.6.1.6, 2.6.1.42
   2-Oxoglutarate + L-Isoleucine <=> L-Glutamate + 3MOP  (cytosol)
   Genes: CP033092_2_2931 or CP033092_2_4223 or CP033092_2_4529
   KEGG R02199; MetaNetX MNXR96228

13. L-Leucine:2-oxoglutarate aminotransferase (rxn00806_c0), EC 2.6.1.6, 2.6.1.42
   2-Oxoglutarate + L-Leucine <=> L-Glutamate + 4MOP  (cytosol)
   Genes: CP033092_2_2931 or CP033092_2_4223 or CP033092_2_4529
   KEGG R01090; MetaNetX MNXR96229

14. L-Valine:2-oxoglutarate aminotransferase (rxn00903_c0), EC 2.6.1.6, 2.6.1.42
   2-Oxoglutarate + L-Valine <=> L-Glutamate + 3-Methyl-2-oxobutanoate  (cytosol)
   Genes: CP033092_2_2931 or CP033092_2_4223 or CP033092_2_4529
   KEGG R01214; MetaNetX MNXR96230

15. dihydroxy-acid dehydratase (2,3-dihydroxy-3-methylpentanoate) (rxn09889_c0), EC 4.2.1.9
   2,3-Dihydroxy-3-methylvalerate => H2O + (R)-2-Oxo-3-methylpentanoate  (cytosol)
   Genes: CP033092_2_2043 or CP033092_2_3879 or CP033092_2_4528

16. pyruvate:pyruvate acetaldehydetransferase (decarboxylating) (rxn15021_c0), EC 2.2.1.6
   H+ + 2 Pyruvate => CO2 + (2S)-2-hydroxy-2-methyl-3-oxobutanoate  (cytosol)
   Genes: (CP033092_2_1422 or CP033092_2_27 or CP033092_2_2991 or CP033092_2_3293 or CP033092_2_3692 or CP033092_2_4531) and CP033092_2_3691

17. (R)-2,3-Dihydroxy-3-methylbutanoate:NADP+ oxidoreductase (isomerizing) (rxn15466_c0), EC 1.1.1.86
   NADP + (2R)-2,3-dihydroxy-3-methylbutanoate <=> H+ + NADPH + (2S)-2-hydroxy-2-methyl-3-oxobutanoate  (cytosol)
   Genes: CP033092_2_4525

18. (S)-2-Acetolactate methylmutase (rxn15511_c0), EC 1.1.1.86
   (2S)-2-hydroxy-2-methyl-3-oxobutanoate <=> 2-Oxo-3-hydroxyisovalerate  (cytosol)
   Genes: CP033092_2_4525

19. (R)-2,3-Dihydroxy-3-methylbutanoate:NADP+ oxidoreductase (isomerizing) (rxn03068_c0), EC 1.1.1.86
   NADP + 2,3-Dihydroxy-isovalerate <=> H+ + NADPH + 2-Oxo-3-hydroxyisovalerate  (cytosol)
   Genes: CP033092_2_4525

20. 2,3-Dihydroxy-3-methylbutanoate:NADP+ oxidoreductase (isomerizing) (rxn02186_c0), EC 1.1.1.86
   H+ + ALCTT + NADPH => NADP + 2,3-Dihydroxy-isovalerate  (cytosol)
   Genes: CP033092_2_4525
   KEGG R03051; MetaNetX MNXR107913

21. 2,3-Dihydroxy-3-methylbutanoate hydro-lyase (rxn00898_c0), EC 4.2.1.9
   2,3-Dihydroxy-isovalerate => H2O + 3-Methyl-2-oxobutanoate  (cytosol)
   Genes: CP033092_2_2043 or CP033092_2_3879 or CP033092_2_4528
   KEGG R01209; MetaNetX MNXR106867

22. L-threonine ammonia-lyase (2-oxobutanoate-forming) (rxn00737_c0), EC 4.3.1.19
   L-Threonine => NH3 + 2-Oxobutyrate  (cytosol)
   Genes: CP033092_2_4527 or CP033092_2_589
   KEGG R00996; MetaNetX MNXR104714

23. (R)-2,3-Dihydroxy-3-methylbutanoate hydro-lyase (rxn15467_c0), EC 4.2.1.9
   (2R)-2,3-dihydroxy-3-methylbutanoate => H2O + 3-Methyl-2-oxobutanoate  (cytosol)
   Genes: CP033092_2_2043 or CP033092_2_3879 or CP033092_2_4528

24. 2-iminopropanoate deaminase (rxn44493_c0), EC 3.5.99.10
   H2O + 2-iminiopropanoate => Pyruvate + NH3  (cytosol)